Pathway: Vancomycin resistance - Francisella tularensis subsp. holarctica VT68
KEGG pathway ftv01502
Organism: Francisella tularensis subsp. holarctica VT68 (Prokaryotes > Bacteria > other Gammaproteobacteria > Francisella)
Projected from a reference pathway through KEGG orthologs, so not all of it need apply to this organism.
Class: Human Diseases > Drug resistance: antimicrobial

Genes
  CH67_182: D-alanine--D-alanine ligase family protein [K01921; EC 6.3.2.4]
  alr (CH67_1715): alanine racemase [K01775; EC 5.1.1.1]
  murF (CH67_793): UDP-N-acetylmuramoyl-tripeptide--D-alanyl-D-alanine ligase family protein [K01929; EC 6.3.2.10]
  mraY (CH67_2017): phospho-N-acetylmuramoyl-pentapeptide-transferase [K01000; EC 2.7.8.13]
  murG (CH67_1803): undecaprenyldiphospho-muramoylpentapeptide beta-N-acetylglucosaminyltransferase [K02563; EC 2.4.1.227]
  CH67_1345: D-alanyl-D-alanine carboxypeptidase family protein [K07260; EC 3.4.17.14]
